One subsystem of Path2Models BMID000000142787, a genome-scale metabolic model of Listeria monocytogenes serotype 4a (strain L99): 26 reactions and 24 genes.
The model assigns no subsystems; reactions are grouped by the KEGG pathway of their KEGG reaction, so a group may be only a fragment of its pathway. Arrows are two-way because the pipeline did not curate directions.

1. 5-phosphoribosylamine:diphosphate phospho-alpha-D-ribosyltransferase (glutamate-amidating), EC 2.4.2.14
   H2O + L-glutamine zwitterion + 5-phosphoribosyl diphosphate ⇌ diphosphate(3-) + 5-phosphonato-D-ribosylaminium(1-) + L-glutamate  (intracellular)
   Genes: lmo4a_1823

2. hydrogen-carbonate:L-glutamine amido-ligase (ADP-forming, carbamate-phosphorylating), EC 6.3.5.5
   H2O + 2 ATP + L-glutamine zwitterion + bicarbonate ⇌ 2 H(+) + carbamoyl phosphate(2-) + 2 ADP + L-glutamate + phosphate  (intracellular)
   Genes: lmo4a_1892 or lmo4a_1893

3. carbamoyl-phosphate:L-aspartate carbamoyltransferase, EC 2.1.3.2
   H(+) + N-carbamoyl-L-aspartate(2-) + phosphate ⇌ carbamoyl phosphate(2-) + L-aspartate(1-)  (intracellular)
   Genes: lmo4a_1895

4. IMP:L-aspartate ligase (GDP-forming), EC 6.3.4.4
   H(+) + IMP(2-) + L-aspartate(1-) + GTP ⇌ 2 H(+) + GDP(2-) + N(6)-(1,2-dicarboxylatoethyl)-AMP(4-) + phosphate  (intracellular)
   Genes: lmo4a_0049

5. N6-(1,2-dicarboxyethyl)AMP AMP-lyase (fumarate-forming), EC 4.3.2.2
   AMP + fumarate(2-) ⇌ N(6)-(1,2-dicarboxylatoethyl)-AMP(4-)  (intracellular)
   Genes: lmo4a_1828

6. L-aspartate:L-glutamine amido-ligase (AMP-forming), EC 6.3.5.4
   H2O + ATP + L-glutamine zwitterion + L-aspartate(1-) ⇌ H(+) + diphosphate(3-) + AMP + L-asparagine zwitterion + L-glutamate  (intracellular)
   Genes: lmo4a_1721 or lmo4a_1997 or lmo4a_1788 or lmo4a_1789

7. L-Asparagine amidohydrolase, EC 3.5.1.1, 3.5.1.38, 3.5.5.4
   NH4(+) + L-aspartate(1-) ⇌ L-asparagine zwitterion + H2O  (intracellular)
   Genes: lmo4a_1997 or lmo4a_1721

8. L-aspartate:ammonia ligase (AMP-forming), EC 6.3.1.1, 6.3.5.4
   H(+) + diphosphate(3-) + AMP + L-asparagine zwitterion ⇌ NH4(+) + ATP + L-aspartate(1-)  (intracellular)
   Genes: lmo4a_1721 or lmo4a_1997

9. L-Aspartic acid:oxygen oxidoreductase (deaminating), EC 1.4.3.15, 1.4.3.16, 1.4.3.2
   H2O + dioxygen + L-aspartate(1-) ⇌ NH4(+) + hydrogen peroxide + oxaloacetate  (intracellular)
   Genes: lmo4a_2074

10. L-Alanine:NAD+ oxidoreductase (deaminating), EC 1.4.1.1
   H2O + L-alanine zwitterion + NAD(+) ⇌ H(+) + NADH(2-) + NH4(+) + pyruvate  (intracellular)
   Genes: lmo4a_1635

11. Succinate-semialdehyde:NAD+ oxidoreductase, EC 1.2.1.16, 1.2.1.24
   2 H(+) + NADH(2-) + succinate(2-) ⇌ 4-oxobutanoate + H2O + NAD(+)  (intracellular)
   Genes: lmo4a_0929

12. L-glutamate:NAD+ oxidoreductase (transaminating), EC 1.4.1.14
   H(+) + NADH(2-) + 2-oxoglutarate + L-glutamine zwitterion ⇌ NAD(+) + 2 L-glutamate  (intracellular)
   Genes: lmo4a_1788 or lmo4a_1789 or lmo4a_0575 or lmo4a_1954 or lmo4a_1721

13. L-Aspartate:2-oxoglutarate aminotransferase, EC 2.6.1.1
   oxaloacetate + L-glutamate ⇌ 2-oxoglutarate + L-aspartate(1-)  (intracellular)
   Genes: lmo4a_1954

14. L-Glutamate:NADP+ oxidoreductase (transaminating), EC 1.4.1.13
   H(+) + 2-oxoglutarate + L-glutamine zwitterion + NADPH ⇌ NADP(+) + 2 L-glutamate  (intracellular)
   Genes: lmo4a_1788 or lmo4a_1789 or lmo4a_0575 or lmo4a_1954 or lmo4a_1721

15. L-Glutamate:NADP+ oxidoreductase (deaminating), EC 1.4.1.13, 1.4.1.2, 1.4.1.3, 1.4.1.4
   H2O + NADP(+) + L-glutamate ⇌ H(+) + NH4(+) + 2-oxoglutarate + NADPH  (intracellular)
   Genes: lmo4a_0575 or lmo4a_1788 or lmo4a_1789 or lmo4a_1954

16. L-glutamate:NAD+ oxidoreductase (deaminating), EC 1.4.1.2, 1.4.1.3, 1.4.1.4
   H2O + NAD(+) + L-glutamate ⇌ H(+) + NADH(2-) + NH4(+) + 2-oxoglutarate  (intracellular)
   Genes: lmo4a_0575 or lmo4a_1788 or lmo4a_1789 or lmo4a_1954

17. L-Alanine:2-oxoglutarate aminotransferase, EC 2.6.1.2
   pyruvate + L-glutamate ⇌ 2-oxoglutarate + L-alanine zwitterion  (intracellular)
   Genes: lmo4a_1635

18. L-Alanine:glyoxylate aminotransferase, EC 2.6.1.44
   pyruvate + glycine ⇌ L-alanine zwitterion + glyoxylate  (intracellular)
   Genes: lmo4a_1635

19. L-alanine:oxaloacetate aminotransferase, EC 2.6.1.12
   pyruvate + L-aspartate(1-) ⇌ L-alanine zwitterion + oxaloacetate  (intracellular)
   Genes: lmo4a_1635

20. L-Glutamate:ammonia ligase (ADP-forming), EC 6.3.1.2
   H(+) + L-glutamine zwitterion + ADP + phosphate ⇌ NH4(+) + ATP + L-glutamate  (intracellular)
   Genes: lmo4a_1355

21. L-glutamate 1-carboxy-lyase (4-aminobutanoate-forming), EC 4.1.1.15, 4.1.1.19
   H(+) + L-glutamate ⇌ CO(2) + 4-aminobutanoate  (intracellular)
   Genes: lmo4a_2362 or lmo4a_2435

22. L-glutamine:D-fructose-6-phosphate isomerase (deaminating), EC 2.6.1.16
   L-glutamine zwitterion + beta-D-fructofuranose 6-phosphate(2-) ⇌ 2-ammonio-2-deoxy-D-glucopyranose 6-phosphate(1-) + L-glutamate  (intracellular)
   Genes: lmo4a_0743 or lmo4a_0972 or lmo4a_2355 or lmo4a_2802

23. L-Glutamine amidohydrolase, EC 1.4.1.13, 1.4.7.1, 3.5.1.2, 3.5.1.38, 4.3.3.6, 6.3.5.4, 6.3.5.5
   H2O + L-glutamine zwitterion ⇌ NH4(+) + L-glutamate  (intracellular)
   Genes: lmo4a_1355

24. Succinate-semialdehyde:NADP+ oxidoreductase, EC 1.2.1.16, 1.2.1.79
   2 H(+) + succinate(2-) + NADPH ⇌ 4-oxobutanoate + H2O + NADP(+)  (intracellular)
   Genes: lmo4a_0929

25. L-Citrulline:L-aspartate ligase (AMP-forming), EC 6.3.4.5
   H(+) + diphosphate(3-) + AMP + (N(omega)-L-arginino)succinate(1-) ⇌ L-citrulline zwitterion + ATP + L-aspartate(1-)  (intracellular)
   Genes: lmo4a_2148

26. 2-(Nomega-L-arginino)succinate arginine-lyase (fumarate-forming), EC 4.3.2.1
   L-argininium(1+) + fumarate(2-) ⇌ (N(omega)-L-arginino)succinate(1-)  (intracellular)
   Genes: lmo4a_2149

Genes: lmo4a_1823, lmo4a_1828, lmo4a_0049, lmo4a_1892, lmo4a_1893, lmo4a_1895, lmo4a_1721, lmo4a_1997, lmo4a_1788, lmo4a_1789, lmo4a_2074, lmo4a_1954, lmo4a_2148, lmo4a_2149, lmo4a_1635, lmo4a_0929, lmo4a_0575, lmo4a_2362, lmo4a_2435, lmo4a_1355, lmo4a_0743, lmo4a_0972, lmo4a_2355, lmo4a_2802

Subsystem: Alanine, aspartate and glutamate metabolism